Aromatic Compound degradation in an organism or community that the file does not name
Subsystem of SRR9274663.asm1 (Gibbons-Lab/2021_microbiome_course_data), a genome-scale metabolic model of an organism or community that the file does not name. It holds 5 reactions and 3 genes.
The model file names no subsystems; reactions are grouped by the subsystem or pathway that their identifiers have in BiGG, VMH, KEGG or MetaCyc, so a group may be only a fragment of its pathway.

reaction | equation | compartment | EC | gene rule | PMID
BCOALIG: Benzoate CoA ligase | ATP + Benzoate + Coenzyme A + 4 H+ → AMP + Benzoyl-CoA + Diphosphate | cytosol | 6.2.1.25 | k141_42_52 | -
BSCT: Benzoylsuccinyl-CoA thiolase | Coenzyme A + 4 H+ + O-Succinylbenzoyl-CoA ⇌ Benzoyl-CoA + Succinyl-CoA | cytosol | - | - | -
SUCBZT2: Succinyl:4-hydroxybenzoate CoA transferase | 4-Hydroxybenzoate + Succinyl-CoA ⇌ 4 hydroxybenoyl CoA + Succinate | cytosol | - | - | -
BCOALIG2: 4-hydroxybenzoate--coenzyme A ligase | 4-Hydroxybenzoate + ATP + Coenzyme A → 4 hydroxybenoyl CoA + AMP + Diphosphate | cytosol | 6.2.1.27 | k141_42_52 | -
HMPSCD: 2-[hydroxy(phenyl)methyl]-succinyl-CoA dehydrogenase | (Hydroxymethylphenyl)succinyl-CoA + Nicotinamide adenine dinucleotide ⇌ H+ + Nicotinamide adenine dinucleotide - reduced + O-Succinylbenzoyl-CoA | cytosol | - | k141_0_20 and k141_29_20 | -